Pentose and glucuronate interconversions in Streptococcus mutans TCI 222
Subsystem of AGORA2 Streptococcus mutans TCI 222, a genome-scale metabolic model of Streptococcus mutans TCI 222, version 2.01. It holds 12 reactions and 16 genes.

1. D-Arabinonate hydro-lyase (ABNTHL)
   D-Arabinonate <=> 2-Dehydro-3-deoxy-D-xylonate + H2O  (cytosol)
   Genes: WP_019317755.1 or WP_002268138.1

2. L-arabinitol:NADP oxidoreductase (ABTOXy), EC 1.1.1.21
   L-arabinitol + NADP+ <=> L-arabinose + H+ + NADPH  (cytosol)
   Genes: KA9_RS0103685
   MetaNetX MNXR757

3. L-arabinose isomerase (ARAI), EC 5.3.1.4
   L-arabinose <=> L-Ribulose  (cytosol)
   Genes: WP_002271014.1 or KA9_RS0108040
   MetaNetX MNXR5440

4. D ribose aldose ketose isomerase (DRIBI)
   D-ribose <=> D-ribulose  (cytosol)
   Genes: KA9_RS0102385
   MetaNetX MNXR71594

5. GDP-L-galactose phosphorylase (GDPGALP)
   phosphate + GDP-L-galactose <=> D-galactopyranose 1-phosphate + GDP + H+  (cytosol)
   Genes: WP_002300931.1

6. D-Galactono-1,4-lactone hydroxyacylhydrolase (GLHAH)
   gamma-D-Galactonolactone + H2O <=> D-Galactonate + H+  (cytosol)
   Genes: WP_002267295.1

7. ATP:D-galacturonate 1-phosphotransferase (GLRNTPT)
   ATP + D-Galacturonate <=> ADP + D-Galacturonate 1-phosphate  (cytosol)
   Genes: WP_002262709.1

8. glucuronate isomerase (D-glucuronate) (GUI1), EC 5.3.1.12
   D-glucuronate <=> D-Fructuronate  (cytosol)
   Genes: hisA [WP_002271070.1]
   MetaNetX MNXR2849

9. glucuronate isomerase (D-galacturonate) (GUI2), EC 5.3.1.12
   D-Galacturonate <=> D-Tagaturonate  (cytosol)
   Genes: hisA [WP_002271070.1]
   MetaNetX MNXR84894

10. L-ribulose-5-phosphate 3-epimerase (RB5PE), EC 5.1.3.22, 5.-.-.-
   L-Ribulose 5-phosphate <=> L-Xylulose 5-phosphate  (cytosol)
   Genes: I6L88_RS00900 [WP_002263678.1] or KA9_RS0107770
   MetaNetX MNXR5347

11. L-ribulose-phosphate 4-epimerase (RBP4E), EC 5.1.3.4
   L-Ribulose 5-phosphate <=> D-xylulose 5-phosphate(2-)  (cytosol)
   Genes: WP_002295568.1 or KA9_RS0101160
   MetaNetX MNXR4588

12. xylose isomerase (XYLI1), EC 5.3.1.5
   aldehydo-D-xylose <=> D-xylulose  (cytosol)
   Genes: WP_002262911.1 or KA9_RS0101305
   MetaNetX MNXR93714

Genes: WP_019317755.1, WP_002268138.1, KA9_RS0103685, WP_002271014.1, KA9_RS0108040, KA9_RS0102385, WP_002300931.1, WP_002267295.1, WP_002262709.1, hisA, I6L88_RS00900, KA9_RS0107770, WP_002295568.1, KA9_RS0101160, WP_002262911.1, KA9_RS0101305